Pentose phosphate pathway in Amycolatopsis japonica
Subsystem of KBase model GCF_000732925.1, a genome-scale metabolic model of Amycolatopsis japonica. It holds 16 reactions and 25 genes.
The model file names no subsystems; reactions are grouped by the subsystem or pathway that their identifiers have in BiGG, VMH, KEGG or MetaCyc, so a group may be only a fragment of its pathway.

reaction | equation | compartment | EC | gene rule | PMID
rxn00772_c0: ATP:D-ribose 5-phosphotransferase | ATP + D-Ribose ⇌ ADP + H+ + ribose-5-phosphate | cytosol | 2.7.1.15 | AJAP_RS25720 and AJAP_RS12015 and AJAP_RS41500 | -
rxn00777_c0: D-ribose-5-phosphate aldose-ketose-isomerase | ribose-5-phosphate ⇌ D-Ribulose5-phosphate | cytosol | 5.3.1.6 | AJAP_RS29485 and AJAP_RS38450 | -
rxn01116_c0: D-Ribulose-5-phosphate 3-epimerase | D-Ribulose5-phosphate ⇌ D-Xylulose5-phosphate | cytosol | 5.1.3.1 | rpe | -
rxn01200_c0: Sedoheptulose-7-phosphate:D-glyceraldehyde-3-phosphate glycolaldehyde transferase | Glyceraldehyde3-phosphate + Sedoheptulose7-phosphate ⇌ ribose-5-phosphate + D-Xylulose5-phosphate | cytosol | 2.2.1.1 | tkt or AJAP_RS11055 or AJAP_RS11050 | -
rxn00770_c0: ATP:D-ribose-5-phosphate diphosphotransferase | ATP + ribose-5-phosphate ⇌ AMP + H+ + PRPP | cytosol | 2.7.6.1 | AJAP_RS00385 and AJAP_RS03970 | -
rxn01123_c0: ATP:2-dehydro-3-deoxy-D-gluconate 6-phosphotransferase | ATP + 2-keto-3-deoxygluconate ⇌ ADP + H+ + 2-Keto-3-deoxy-6-phosphogluconate | cytosol | 2.7.1.178, 2.7.1.45 | AJAP_RS13950 | -
rxn03884_c0: 2-dehydro-3-deoxy-D-gluconate-6-phosphate D-glyceraldehyde-3-phosphate-lyase | 2-Keto-3-deoxy-6-phosphogluconate ⇌ Pyruvate + Glyceraldehyde3-phosphate | cytosol | 4.1.2.-, 4.1.2.14 | AJAP_RS06420 and eda | -
rxn01333_c0: sedoheptulose-7-phosphate:D-glyceraldehyde-3-phosphate glyceronetransferase | Glyceraldehyde3-phosphate + Sedoheptulose7-phosphate ⇌ D-fructose-6-phosphate + D-Erythrose4-phosphate | cytosol | 2.2.1.2 | tal | -
rxn00784_c0: 2-deoxy-D-ribose-5-phosphate acetaldehyde-lyase (D-glyceraldehyde-3-phosphate-forming) | deoxyribose-5-phosphate ⇌ Acetaldehyde + Glyceraldehyde3-phosphate | cytosol | 4.1.2.4 | deoC | -
rxn01987_c0: Deoxyribokinase | ADP + H+ + deoxyribose-5-phosphate ⇌ ATP + Thyminose | cytosol | 2.7.1.15 | AJAP_RS12015 and AJAP_RS41500 and AJAP_RS25720 | -
rxn01975_c0: beta-D-Glucose-6-phosphate:NADP+ 1-oxoreductase | NADP + beta-D-Glucose 6-phosphate ⇌ NADPH + H+ + 6-phospho-D-glucono-1-5-lactone | cytosol | 1.1.1.49 | zwf | -
rxn01476_c0: 6-Phospho-D-glucono-1,5-lactone lactonohydrolase | H2O + 6-phospho-D-glucono-1-5-lactone → H+ + 6-Phospho-D-gluconate | cytosol | 3.1.1.31 | pgl or AJAP_RS20605 | -
rxn01477_c0: 6-Phospho-D-gluconate hydro-lyase(2-dehydro-3-deoxy-6-phospho-D-gluconate-forming) | 6-Phospho-D-gluconate → H2O + 2-Keto-3-deoxy-6-phosphogluconate | cytosol | 4.2.1.12 | edd | -
rxn01115_c0: 6-Phospho-D-gluconate:NADP+ 2-oxidoreductase (decarboxylating) | NADP + 6-Phospho-D-gluconate → NADPH + CO2 + D-Ribulose5-phosphate | cytosol | 1.1.1.351, 1.1.1.44 | gnd and gndA | -
rxn01275_c0: ATP:D-Gluconate 6-phosphotransferase | ATP + GLCN ⇌ ADP + H+ + 6-Phospho-D-gluconate | cytosol | 2.7.1.12 | AJAP_RS33350 | -
rxn01107_c0: D-Glucono-1,5-lactone lactonohydrolase | H2O + Gluconolactone → H+ + GLCN | cytosol | 3.1.1.17 | AJAP_RS10980 and AJAP_RS05250 | -

Genes: AJAP_RS06420, eda, AJAP_RS29485, AJAP_RS38450, AJAP_RS25720, AJAP_RS12015, AJAP_RS41500, edd, AJAP_RS13950, rpe, pgl, AJAP_RS20605, tal, deoC, AJAP_RS00385, AJAP_RS03970, gnd, gndA, tkt, AJAP_RS11055, AJAP_RS11050, AJAP_RS33350, zwf, AJAP_RS10980, AJAP_RS05250